One subsystem of bin9.mdl (vicru93/Community-scale-metabolic-modelling-in-AD), a genome-scale metabolic model of an organism or community that the file does not name: 9 reactions and 11 genes.
The model file names no subsystems; reactions are grouped by the subsystem or pathway that their identifiers have in BiGG, VMH, KEGG or MetaCyc, so a group may be only a fragment of its pathway.

reaction | equation | compartment | EC | gene rule | PMID
Carbon-dioxide:ammonia ligase (ADP-forming,carbamate-phosphorylating) | H2O + 2 ATP + CO2 + NH3 -> 2 ADP + Phosphate + 3 H+ + Carbamoylphosphate | cytosol | 6.3.4.16 | bin9_SPAdes_re-assembly_contigs.fa_assembly.RAST.CDS.1839_mRNA and bin9_SPAdes_re-assembly_contigs.fa_assembly.RAST.CDS.1807 and bin9_SPAdes_re-assembly_contigs.fa_assembly.RAST.CDS.1807_mRNA and bin9_SPAdes_re-assembly_contigs.fa_assembly.RAST.CDS.1839 | -
L-Aspartate:ammonia ligase (AMP-forming) | ATP + NH3 + L-Aspartate -> PPi + AMP + 2 H+ + L-Asparagine | cytosol | 6.3.1.1, 6.3.5.4 | - | -
L-Citrulline:L-aspartate ligase (AMP-forming) | ATP + L-Aspartate + Citrulline -> PPi + AMP + 2 H+ + L-Argininosuccinate | cytosol | 6.3.4.5 | - | -
2-(Nomega-L-arginino)succinate arginine-lyase (fumarate-forming) | L-Argininosuccinate -> L-Arginine + Fumarate | cytosol | 4.3.2.1 | - | -
L-glutamine:D-fructose-6-phosphate isomerase (deaminating) | L-Glutamine + D-fructose-6-phosphate <-> L-Glutamate + D-Glucosamine phosphate | cytosol | 2.6.1.16 | bin9_SPAdes_re-assembly_contigs.fa_assembly.RAST.CDS.1996_mRNA and bin9_SPAdes_re-assembly_contigs.fa_assembly.RAST.CDS.1996 | -
L-Glutamate:NAD+ oxidoreductase (deaminating) | H2O + NAD + L-Glutamate <-> NADH + NH3 + 2-Oxoglutarate + H+ | cytosol | 1.4.1.2, 1.4.1.4, 1.4.1.3 | bin9_SPAdes_re-assembly_contigs.fa_assembly.RAST.CDS.325 | -
L-Glutamate:NADP+ oxidoreductase (deaminating) | H2O + NADP + L-Glutamate <-> NADPH + NH3 + 2-Oxoglutarate + H+ | cytosol | 1.4.1.4, 1.4.1.3 | bin9_SPAdes_re-assembly_contigs.fa_assembly.RAST.CDS.325 | -
L-Aspartate:2-oxoglutarate aminotransferase | 2-Oxoglutarate + L-Aspartate <-> L-Glutamate + Oxaloacetate | cytosol | 2.6.1.1 | bin9_SPAdes_re-assembly_contigs.fa_assembly.RAST.CDS.306_mRNA and bin9_SPAdes_re-assembly_contigs.fa_assembly.RAST.CDS.306 | -
L-Glutamate:ammonia ligase (ADP-forming) | ATP + NH3 + L-Glutamate -> ADP + Phosphate + L-Glutamine + H+ | cytosol | 6.3.1.2 | bin9_SPAdes_re-assembly_contigs.fa_assembly.RAST.CDS.524 and bin9_SPAdes_re-assembly_contigs.fa_assembly.RAST.CDS.524_mRNA | -

Genes: bin9_SPAdes_re-assembly_contigs.fa_assembly.RAST.CDS.1996_mRNA, bin9_SPAdes_re-assembly_contigs.fa_assembly.RAST.CDS.1996, bin9_SPAdes_re-assembly_contigs.fa_assembly.RAST.CDS.325, bin9_SPAdes_re-assembly_contigs.fa_assembly.RAST.CDS.524, bin9_SPAdes_re-assembly_contigs.fa_assembly.RAST.CDS.524_mRNA, bin9_SPAdes_re-assembly_contigs.fa_assembly.RAST.CDS.1839_mRNA, bin9_SPAdes_re-assembly_contigs.fa_assembly.RAST.CDS.1807, bin9_SPAdes_re-assembly_contigs.fa_assembly.RAST.CDS.1807_mRNA, bin9_SPAdes_re-assembly_contigs.fa_assembly.RAST.CDS.1839, bin9_SPAdes_re-assembly_contigs.fa_assembly.RAST.CDS.306_mRNA, bin9_SPAdes_re-assembly_contigs.fa_assembly.RAST.CDS.306

Subsystem: Alanine, aspartate and glutamate metabolism